One subsystem of AGORA2 Staphylococcus aureus M1062, a genome-scale metabolic model of Staphylococcus aureus M1062, version 2.01: 5 reactions and 5 genes.

- CoA + H+ + Hydroxymethylglutaryl-CoA <=> Acetoacetyl-CoA + Acetyl-CoA + H2O in the cytosol. Hydroxymethylglutaryl CoA synthase (EC 2.3.3.10), encoded by WUY_RS16410.
- ATP + (R)-mevalonate => (R)-5-phosphonatomevalonate(3-) + ADP + H+ in the cytosol. Mevalonate Kinase (ATP) Cytosol, encoded by WUY_RS06625.
- (R)-5-phosphonatomevalonate(3-) + ATP => (R)-5-Diphosphomevalonate + ADP in the cytosol. Phosphomevalonate Kinase, Cytosol, encoded by WUY_RS06635.
- (R)-5-Diphosphomevalonate + ATP => ADP + CO2 + Isopentenyl diphosphate + phosphate in the cytosol. Diphosphomevalonate Decarboxylase, Cytosol, encoded by WUY_RS06630.
- Isopentenyl diphosphate <=> Dimethylallyl diphosphate in the cytosol. Isopentenyl-Diphosphate D-Isomerase (EC 5.3.3.2), encoded by WUY_RS15430.

Subsystem: Squalene and cholesterol synthesis